One subsystem of Path2Models BMID000000140812, a genome-scale metabolic model of Tsukamurella paurometabola (strain ATCC 8368 / DSM 20162 / JCM 10117 / NBRC 16120 / NCTC 13040): 11 reactions and 11 genes.
The model assigns no subsystems; reactions are grouped by the KEGG pathway of their KEGG reaction, so a group may be only a fragment of its pathway. Arrows are two-way because the pipeline did not curate directions.

1. 5,10-Methylenetetrahydrofolate:glycine hydroxymethyltransferase, EC 2.1.2.1
   (6R)-5,10-methylenetetrahydrofolate + H2O + glycine <-> L-serine + (6S)-5,6,7,8-tetrahydrofolate  (intracellular)
   Genes: Tpau_3130 or Tpau_1523 or MetaCyc_GI2W_3164_MONOMER

2. (5-Glutamyl)-peptide:amino-acid 5-glutamyltransferase, EC 2.3.2.2
   H2O + gamma-Glutamyl-beta-cyanoalanine <-> H(+) + 3-cyano-L-alaninate + L-glutamate  (intracellular)
   Genes: Tpau_2546

3. gamma-Glutamyl-beta-aminopropiononitrile amidohydrolase, EC 2.3.2.2
   H2O + gamma-glutamyl-beta-aminopropiononitrile <-> β-aminopropionitrile + L-glutamate  (intracellular)
   Genes: Tpau_2546

4. RXN-5341.c, EC 3.2.1.21
   H2O + linamarin <-> beta-D-glucose + 2-hydroxy-2-methylpropanenitrile  (intracellular)
   Genes: Tpau_1481

5. RXN-9674.c, EC 3.2.1.21
   beta-D-glucose + (2R)-2-hydroxy-2-methylbutanenitrile <-> lotaustralin + H2O  (intracellular)
   Genes: Tpau_1481

6. RXN-9588.c, EC 3.2.1.-, 3.2.1.21
   H2O + dhurrin <-> beta-D-glucose + (S)-4-hydroxymandelonitrile  (intracellular)
   Genes: Tpau_1481

7. amygdalin beta-glucosidase, EC 3.2.1.117, 3.2.1.21
   H2O + (R)-amygdalin <-> (R)-prunasin + D-glucopyranose  (intracellular)
   Genes: Tpau_1481

8. (R)-Prunasin beta-D-glucohydrolase, EC 3.2.1.118, 3.2.1.21
   H2O + (R)-prunasin <-> mandelonitrile + D-glucopyranose  (intracellular)
   Genes: Tpau_1481

9. Formamide amidohydrolase, EC 3.5.1.49
   formamide + H2O <-> NH4(+) + formate  (intracellular)
   Genes: Tpau_1721 or MetaCyc_GI2W_1738_MONOMER

10. L-Asparagine amidohydrolase, EC 3.5.1.1, 3.5.1.38, 3.5.5.4
   NH4(+) + L-aspartate(1-) <-> L-asparagine zwitterion + H2O  (intracellular)
   Genes: Tpau_2631 or Tpau_1536 or MetaCyc_GI2W_2657_MONOMER

11. L-aspartate:ammonia ligase (AMP-forming), EC 6.3.1.1, 6.3.5.4
   H(+) + diphosphate(3-) + AMP + L-asparagine zwitterion <-> NH4(+) + ATP + L-aspartate(1-)  (intracellular)
   Genes: Tpau_1536 or Tpau_2631 or MetaCyc_GI2W_1554_MONOMER

Subsystem: Cyanoamino acid metabolism